Pathway: Valine, leucine and isoleucine degradation - Acinetobacter sp. A1-4-2
KEGG pathway acaz00280
Organism: Acinetobacter sp. A1-4-2 (Prokaryotes > Bacteria > other Gammaproteobacteria > Acinetobacter)
Genes are placed on KEGG's reference pathway by orthology. The organism may not use every step.
Only part of this genome's gene assignments is listed here.
Class: Metabolism > Amino acid metabolism

## Reactions
- 2-Methylbut-2-enoyl-CoA => (2S,3S)-3-Hydroxy-2-methylbutanoyl-CoA. (2S,3S)-3-Hydroxy-2-methylbutanoyl-CoA <=> 2-Methylbut-2-enoyl-CoA + H2O (R04204, EC 4.2.1.17). Catalysed by 3-hydroxyacyl-CoA dehydrogenase / enoyl-CoA hydratase / 3-hydroxybutyryl-CoA epimerase / enoyl-CoA isomerase: fadB (ABJ384_01060).
- (2S,3S)-3-Hydroxy-2-methylbutanoyl-CoA <=> 2-Methylacetoacetyl-CoA. (2S,3S)-3-Hydroxy-2-methylbutanoyl-CoA + NAD+ <=> 2-Methylacetoacetyl-CoA + NADH + H+ (R04203, EC 1.1.1.35). Catalysed by 3-hydroxyacyl-CoA dehydrogenase / enoyl-CoA hydratase / 3-hydroxybutyryl-CoA epimerase / enoyl-CoA isomerase: fadB.
- 2-Methylacetoacetyl-CoA => Propanoyl-CoA + Acetyl-CoA. Propanoyl-CoA + Acetyl-CoA <=> CoA + 2-Methylacetoacetyl-CoA (R00927, EC 2.3.1.16). Catalysed by acetyl-CoA acyltransferase: fadA (ABJ384_01055).
- Acetyl-CoA <=> Acetoacetyl-CoA. 2 Acetyl-CoA <=> CoA + Acetoacetyl-CoA (R00238, EC 2.3.1.16, 2.3.1.9). Catalysed by acetyl-CoA C-acetyltransferase: ABJ384_07405; acetyl-CoA acyltransferase: fadA.
- 2-Methylprop-2-enoyl-CoA => (S)-3-Hydroxyisobutyryl-CoA. 2-Methylprop-2-enoyl-CoA + H2O <=> (S)-3-Hydroxyisobutyryl-CoA (R04224, EC 4.2.1.17). Catalysed by 3-hydroxyacyl-CoA dehydrogenase / enoyl-CoA hydratase / 3-hydroxybutyryl-CoA epimerase / enoyl-CoA isomerase: fadB.
- 3-Methylcrotonyl-CoA <=> 3-Hydroxyisovaleryl-CoA. 3-Hydroxyisovaleryl-CoA <=> 3-Methylcrotonyl-CoA + H2O (R04137, EC 4.2.1.17). Catalysed by 3-hydroxyacyl-CoA dehydrogenase / enoyl-CoA hydratase / 3-hydroxybutyryl-CoA epimerase / enoyl-CoA isomerase: fadB.
- 2-Methyl-3-oxopropanoate => Propanoyl-CoA. 2-Methyl-3-oxopropanoate + CoA + NAD+ <=> Propanoyl-CoA + CO2 + NADH + H+ (R00922, EC 1.2.1.27). Catalysed by malonate-semialdehyde dehydrogenase (acetylating) / methylmalonate-semialdehyde dehydrogenase: ABJ384_15550.
